Nitrogen metabolism in an organism or community that the file does not name
Subsystem of SRR9220210.asm1 (Gibbons-Lab/2021_microbiome_course_data), a genome-scale metabolic model of an organism or community that the file does not name. It holds 9 reactions and 7 genes.
The model file names no subsystems; reactions are grouped by the subsystem or pathway that their identifiers have in BiGG, VMH, KEGG or MetaCyc, so a group may be only a fragment of its pathway.

reaction | equation | compartment | EC | gene rule | PMID
Allantoinase | Allantoin + H2O -> Allantoate + H+ | cytosol | 3.5.2.5 | k141_149_10 | -
Carbamate kinase | ATP + CO2 + Ammonium <-> ADP + Carbamoyl phosphate + 2 H+ | cytosol | 2.7.2.2 | k141_106_35 | -
Glutamate dehydrogenase (NAD) | L-Glutamate + H2O + NAD+ <-> 2-Oxoglutarate + 2 H+ + NADH + Ammonia | cytosol | 1.4.1.2, 1.4.1.3, 1.4.1.4 | k141_173_2 | -
Carboxylic acid dissociation | CO2 + H2O <-> Carbonic acid | cytosol | - | k141_149_2 | -
NADH:flavorubredoxin oxidoreductase | H+ + NADH + 2 Nitric oxide -> H2O + Nitrous oxide + NAD+ | cytosol | 1.7.1.14 | k141_225_1 or k141_75_21 | -
Nitrite Reductase (NADPH) | 5 H+ + 3 NADPH + Nitrite -> 2 H2O + 3 NADP+ + Ammonium | cytosol | 1.7.1.4 | k141_116_8 or k141_225_1 | -
Nitrite reductase (NADH) | 4 H+ + 3 NADH + Nitrite -> H2O + 3 NAD+ + Ammonium hydroxide | cytosol | - | k141_116_8 | -
Nitrite reductase (NADPH) | 4 H+ + 3 NADPH + Nitrite -> H2O + 3 NADP+ + Ammonium hydroxide | cytosol | 1.7.1.4 | k141_116_8 | -
Ureidoglycolate hydrolase | H2O + 2 H+ + (-)-Ureidoglycolate -> CO2 + Glyoxylate + 2 Ammonium | cytosol | 3.5.1.116, 3.5.3.19 | - | -

Genes: k141_149_10, k141_106_35, k141_173_2, k141_149_2, k141_225_1, k141_75_21, k141_116_8